One subsystem of target_model_Cluster36_t1pks_otherks (kaist-sbml/gem), a genome-scale metabolic model of an organism or community that the file does not name: 4 reactions and 9 genes.

reaction | equation | compartment | EC | gene rule | PMID
Magnesium-protoporphyrin IX chelatase | Protoporphyrin + ATP + H2O + magnesium <=> Mg-protoporphyrin IX + Phosphate + ADP + 3 H+ | cytoplasm | - | SAP1_RS26165 or SAP1_RS31550 or SAP1_RS33070 | -
sirohydrochlorin cobalt-lyase | 2 H+ + Cobalt-sirohydrochlorin <=> sirohydrochlorin + Co2+ | cytoplasm | - | SAP1_RS29345 | -
Hemoglobin:oxygen oxidoreductase (alpha-methylene-oxydizing, hydroxylating) | biliverdin(2-) + 3 H2O + FAD + Fe3+ + carbon monoxide(1+) + Globin <=> 3 O2 + Hemoglobin + FADH2 | cytoplasm | - | SAP1_RS04930 or SAP1_RS29520 or SAP1_RS30640 or SAP1_RS17230 | -
ATP:cob(I)yrinic acid-a,c-diamide Cobeta-adenosyltransferase | ATP + Cob(I)yrinate a,c diamide <=> Adenosyl cobyrinate diamide + Inorganic triphosphate | cytoplasm | - | SAP1_RS14985 | -

Subsystem: Porphyrin and chlorophyll metabolism